Cardiolipin Biosynthesis CL(16:0/22:5(7Z,10Z,13Z,16Z,19Z)/22:5(4Z,7Z,10Z,13Z,16Z)/14:0) (SMP0208106)

Organism: Homo sapiens
Category: Metabolite Pathway / Metabolic

Summary:
Cardiolipin (CL) is an important component of the inner mitochondrial membrane where it constitutes about 20% of the total lipid composition. It is essential for the optimal function of numerous enzymes that are involved in mitochondrial energy metabolism (Wikipedia). Cardiolipin biosynthesis occurs mainly in the mitochondria, but there also exists an alternative synthesis route for CDP-diacylglycerol that takes place in the endoplasmic reticulum. This second route may supplement this pathway. All membrane-localized enzymes are coloured dark green in the image. First, dihydroxyacetone phosphate (or glycerone phosphate) from glycolysis is used by the cytosolic enzyme glycerol-3-phosphate dehydrogenase [NAD(+)] to synthesize sn-glycerol 3-phosphate. Second, the mitochondrial outer membrane enzyme glycerol-3-phosphate acyltransferase esterifies an acyl-group to the sn-1 position of sn-glycerol 3-phosphate to form 1-acyl-sn-glycerol 3-phosphate (lysophosphatidic acid or LPA). Third, the enzyme 1-acyl-sn-glycerol-3-phosphate acyltransferase converts LPA into phosphatidic acid (PA or 1,2-diacyl-sn-glycerol 3-phosphate) by esterifying an acyl-group to the sn-2 position of the glycerol backbone. PA is then transferred to the inner mitochondrial membrane to continue cardiolipin synthesis. Fourth, magnesium-dependent phosphatidate cytidylyltransferase catalyzes the conversion of PA into CDP-diacylglycerol. Fifth, CDP-diacylglycerol--glycerol-3-phosphate 3-phosphatidyltransferase synthesizes phosphatidylglycerophosphate (PGP). Sixth, phosphatidylglycerophosphatase and protein-tyrosine phosphatase dephosphorylates PGP to form phosphatidylglycerol (PG). Last, cardiolipin synthase catalyzes the synthesis of cardiolipin by transferring a phosphatidyl group from a second CDP-diacylglycerol to PG. It requires a divalent metal cation cofactor.

Proteins:
Glycerol-3-phosphate dehydrogenase [NAD(+)], cytoplasmic (GPD1, P21695); 1-Acyl-sn-glycerol-3-phosphate acyltransferase epsilon (AGPAT5, Q9NUQ2); Phosphatidate cytidylyltransferase 2 (CDS2, O95674); CDP-diacylglycerol--glycerol-3-phosphate 3-phosphatidyltransferase, mitochondrial (PGS1, Q32NB8); Phosphatidylglycerophosphatase and protein-tyrosine phosphatase 1 (PTPMT1, Q8WUK0); Cardiolipin synthase (CRLS1, Q9UJA2); Glycerol-3-phosphate acyltransferase

Genes in the diagram:
GPAM

Metabolites:
CDP-DG(16:0/22:5(7Z,10Z,13Z,16Z,19Z)); Clupanodonoyl-CoA; Coenzyme A; Cytidine monophosphate; Cytidine triphosphate; Dihydroxyacetone phosphate; Glycerol 3-phosphate; Hydrogen Ion; LysoPA(16:0/0:0); NAD; NADH; PA(16:0/22:5(7Z,10Z,13Z,16Z,19Z)); PG(16:0/16:0); PGP(16:0/22:5(7Z,10Z,13Z,16Z,19Z)); Phosphate; Pyrophosphate; Water

Reactions among these elements:
1. Dihydroxyacetone phosphate + NADH => Glycerol 3-phosphate + NAD; enzyme: Glycerol-3-phosphate dehydrogenase [NAD(+)], cytoplasmic (GPD1)
2. LysoPA(16:0/0:0) + Clupanodonoyl-CoA => PA(16:0/22:5(7Z,10Z,13Z,16Z,19Z)) + Coenzyme A; enzyme: 1-Acyl-sn-glycerol-3-phosphate acyltransferase epsilon (AGPAT5)
3. Cytidine triphosphate + PA(16:0/22:5(7Z,10Z,13Z,16Z,19Z)) => Pyrophosphate + CDP-DG(16:0/22:5(7Z,10Z,13Z,16Z,19Z)); enzyme: Phosphatidate cytidylyltransferase 2 (CDS2)
4. CDP-DG(16:0/22:5(7Z,10Z,13Z,16Z,19Z)) + Glycerol 3-phosphate => PGP(16:0/22:5(7Z,10Z,13Z,16Z,19Z)) + Cytidine monophosphate; enzyme: CDP-diacylglycerol--glycerol-3-phosphate 3-phosphatidyltransferase, mitochondrial (PGS1)

References:
PMID 16678169, PMID 21173190, PMID 22409430, PMID 18238778, PMID 16460752, PMID 24549054, PMID 7772607, PMID 14702039, PMID 17974005